Path2Models BMID000000142568: Lysine biosynthesis
Organism: Bacillus sp. JS
17 reactions and 18 genes.
The model assigns no subsystems; reactions are grouped by the KEGG pathway of their KEGG reaction, so a group may be only a fragment of its pathway. Arrows are two-way because the pipeline did not curate directions.

- ATP + L-aspartate(1-) <-> 4-phosphonato-L-aspartic acid(2-) + ADP in the intracellular. ATP:L-aspartate 4-phosphotransferase (EC 2.7.2.4), encoded by MY9_0395 or MY9_1824 or MY9_2838.
- H(+) + 4-phosphonato-L-aspartic acid(2-) + NADPH <-> L-aspartate 4-semialdehyde + NADP(+) + phosphate in the intracellular. L-Aspartate-4-semialdehyde:NADP+ oxidoreductase (phosphorylating) (EC 1.2.1.11), encoded by MY9_1823.
- H(+) + NADH(2-) + L-aspartate 4-semialdehyde <-> L-homoserine zwitterion + NAD(+) in the intracellular. L-Homoserine:NAD+ oxidoreductase (EC 1.1.1.3), encoded by MY9_3239.
- H(+) + L-aspartate 4-semialdehyde + NADPH <-> L-homoserine zwitterion + NADP(+) in the intracellular. L-homoserine:NADP+ oxidoreductase (EC 1.1.1.3), encoded by MY9_3239.
- H(+) + NADPH + (S)-2,3-dihydrodipicolinate <-> (S)-2,3,4,5-tetrahydrodipicolinate(2-) + NADP(+) in the intracellular. 2,3,4,5-Tetrahydrodipicolinate:NADP+ oxidoreductase (EC 1.3.1.26), encoded by MY9_2254.
- H(+) + LysW-gamma-L-alpha-aminoadipyl 6-phosphate + NADPH <-> 2 H(+) + LysW-gamma-L-alpha-aminoadipate 6-semialdehyde + NADP(+) + phosphate in the intracellular. LysW-gamma-L-alpha-aminoadipate 6-semialdehyde:NADP+ 6-oxidoreductase (phosphorylating) (EC 1.2.1.-), encoded by MY9_3907.
- H(+) + NADH(2-) + (S)-2,3-dihydrodipicolinate <-> (S)-2,3,4,5-tetrahydrodipicolinate(2-) + NAD(+) in the intracellular. 2,3,4,5-Tetrahydrodipicolinate:NAD+ oxidoreductase (EC 1.3.1.26), encoded by MY9_2254.
- H2O + acetyl-CoA(4-) + (S)-2,3,4,5-tetrahydrodipicolinate(2-) <-> CoA + (S)-2-acetamido-6-oxopimelate(2-) in the intracellular. Acetyl-CoA:L-2,3,4,5-tetrahydrodipicolinate N2-acetyltransferase (EC 2.3.1.89), encoded by MY9_1554.
- (S)-2-acetamido-6-oxopimelate(2-) + L-glutamate <-> N-acetyl-LL-2,6-diaminopimelate(1-) + 2-oxoglutarate in the intracellular. R04467 (EC 2.6.1.-), encoded by MY9_1536.
- acetate + (2S,6S)-2,6-diaminopimelic acid dizwitterion <-> N-acetyl-LL-2,6-diaminopimelate(1-) + H2O in the intracellular. N6-Acetyl-LL-2,6-diaminoheptanedioate amidohydrolase (EC 3.5.1.47), encoded by MY9_1555.
- pyruvate + L-aspartate 4-semialdehyde <-> H(+) + H2O + (4S)-4-hydroxy-2,3,4,5-tetrahydro-(2S)-dipicolinate in the intracellular. L-aspartate-4-semialdehyde hydro-lyase [adding pyruvate and cyclizing; (2S,4S)-4-hydroxy-2,3,4,5-tetrahydrodipicolinate-forming] (EC 4.3.3.-, 4.3.3.7), encoded by MY9_0547 or MY9_1825.
- H(+) + UDP-N-acetylmuramoyl-L-alanyl-D-glutamyl-6-carboxy-L-lysyl-D-alanyl-D-alanine + ADP + phosphate <-> UDP-N-acetylmuramoyl-L-alanyl-D-gamma-glutamyl-meso-2,6-diaminoheptanedioate(4-) + ATP + D-alanyl-D-alanine in the intracellular. UDP-N-acetylmuramoyl-L-alanyl-D-glutamyl-meso-2,6-diaminoheptanedioate:D-alanyl-D-alanine ligase(ADP-forming) (EC 6.3.2.10, 6.3.2.15), encoded by MY9_0480.
- H(+) + UDP-N-acetylmuramoyl-L-alanyl-D-gamma-glutamyl-meso-2,6-diaminoheptanedioate(4-) + ADP + phosphate <-> ATP + meso-2,6-diaminopimelic acid dizwitterion + UDP-N-acetylmuramoyl-L-alanyl-D-glutamate(4-) in the intracellular. UDP-N-acetylmuramoyl-L-alanyl-D-glutamate:(L)-meso-2,6-diaminoheptanedioate gamma-ligase (ADP-forming) (EC 6.3.2.13), encoded by MY9_1661.
- (2S,6S)-2,6-diaminopimelic acid dizwitterion <-> meso-2,6-diaminopimelic acid dizwitterion in the intracellular. LL-2,6-Diaminoheptanedioate 2-epimerase (EC 5.1.1.7), encoded by MY9_3230.
- H(+) + meso-2,6-diaminopimelic acid dizwitterion <-> CO(2) + L-lysinium(1+) in the intracellular. meso-2,6-diaminoheptanedioate carboxy-lyase (L-lysine-forming) (EC 4.1.1.20), encoded by MY9_2352.
- succinate(2-) + (2S,6S)-2,6-diaminopimelic acid dizwitterion <-> N-(3-carboxylatopropionyl)-LL-2,6-diaminopimelate(2-) + H2O in the intracellular. N-Succinyl-LL-2,6-diaminoheptanedioate amidohydrolase (EC 3.5.1.18), encoded by MY9_3001.
- H2O + but-1-ene-1,2,4-tricarboxylate <-> (2R)-homocitrate in the intracellular. 2-Hydroxybutane-1,2,4-tricarboxylate hydro-lyase (EC 4.2.1.114, 4.2.1.36, 4.2.1.79), encoded by MY9_1965.

Genes: MY9_0395, MY9_1824, MY9_2838, MY9_1823, MY9_3239, MY9_0480, MY9_0547, MY9_1825, MY9_2254, MY9_1554, MY9_1536, MY9_1555, MY9_3001, MY9_3230, MY9_2352, MY9_1661, MY9_1965, MY9_3907